KBase model GCF_001187595.1: Folate biosynthesis
Organism: Anoxybacillus gonensis
13 reactions and 8 genes.
The model file names no subsystems; reactions are grouped by the subsystem or pathway that their identifiers have in BiGG, VMH, KEGG or MetaCyc, so a group may be only a fragment of its pathway.

- L-Glutamine + Chorismate <-> L-Glutamate + ADC in the cytosol. chorismate:L-glutamine aminotransferase (EC 2.6.1.85), encoded by AFK25_RS00400 or AFK25_RS00400 or AFK25_RS00395. KEGG R01716.
- ATP + L-Glutamate + Dihydropteroate -> ADP + Phosphate + H+ + Dihydrofolate in the cytosol. 7,8-dihydropteroate:L-glutamate ligase (ADP-forming) (EC 6.3.2.12, 6.3.2.17), encoded by AFK25_RS11050. KEGG R02237.
- ATP + L-Glutamate + Tetrahydrofolate -> ADP + Phosphate + H+ + THF-L-glutamate in the cytosol. Tetrahydrofolate:L-glutamate gamma-ligase (ADP-forming) (EC 6.3.2.17), encoded by AFK25_RS11050. KEGG R00942.
- ADC -> Pyruvate + H+ + ABEE in the cytosol. 4-amino-4-deoxychorismate pyruvate-lyase (EC 4.1.3.38), encoded by AFK25_RS00405. KEGG R05553.
- ABEE + 2-Amino-4-hydroxy-6-hydroxymethyl-7-8-dihydropteridinediphosphate -> PPi + H+ + Dihydropteroate in the cytosol. 2-amino-4-hydroxy-6-hydroxymethyl-7,8-dihydropteridine-diphosphate:4-aminobenzoate 2-amino-4-hydroxydihydropteridine-6-methenyltransferase (EC 2.5.1.15), encoded by AFK25_RS00410. KEGG R03067.
- ABEE + 6-hydroxymethyl dihydropterin <-> H2O + Dihydropteroate in the cytosol. 2-amino-4-hydroxy-6-hydroxymethyl-7,8-dihydropteridine:4-aminobenzoate 2-amino-4-hydroxydihydropteridine-6-methenyltransferase (EC 2.5.1.15), encoded by AFK25_RS00410. KEGG R03066.
- H2O + GTP -> Formamidopyrimidine nucleoside triphosphate in the cytosol. GTP 8,9-hydrolase (EC 3.5.4.16), encoded by AFK25_RS08935. KEGG R00428.
- H2O + Formamidopyrimidine nucleoside triphosphate <-> Formate + H+ + 2,5-Diaminopyrimidine nucleoside triphosphate in the cytosol. formamidopyrimidine nucleoside triphosphate amidohydrolase (EC 3.5.4.16), encoded by AFK25_RS08935. KEGG R05046.
- 2,5-Diaminopyrimidine nucleoside triphosphate <-> 2,5-Diamino-6-(5'-triphosphoryl-3',4'-trihydroxy-2'-oxopentyl)- amino-4-oxopyrimidine in the cytosol. 2,5-Diaminopyrimidine nucleoside triphosphate mutase (EC 3.5.4.16), encoded by AFK25_RS08935. KEGG R05048.
- 2,5-Diamino-6-(5'-triphosphoryl-3',4'-trihydroxy-2'-oxopentyl)- amino-4-oxopyrimidine -> H2O + 7,8-Dihydroneopterin 3'-triphosphate in the cytosol. 2-Amino-4-hydroxy-6-(erythro-1,2,3-trihydroxypropyl) dihydropteridine triphosphate hydrolase (EC 3.5.4.16), encoded by AFK25_RS08935. KEGG R04639.
- 3 H2O + 7,8-Dihydroneopterin 3'-triphosphate -> 3 Phosphate + 3 H+ + Dihydroneopterin in the cytosol. 2-Amino-4-hydroxy-6-(erythro-1,2,3-trihydroxypropyl) dihydropteridine triphosphate phosphohydrolase (alkaline optimum) (EC 3.1.3.1), no gene assigned. KEGG R04620.
- Dihydroneopterin <-> Glycolaldehyde + 6-hydroxymethyl dihydropterin in the cytosol. 2-amino-4-hydroxy-6-(D-erythro-1,2,3-trihydroxypropyl)-7,8-dihydropteridine glycolaldehyde-lyase (EC 4.1.2.25), encoded by AFK25_RS00415. KEGG R03504.
- ATP + 6-hydroxymethyl dihydropterin <-> AMP + H+ + 2-Amino-4-hydroxy-6-hydroxymethyl-7-8-dihydropteridinediphosphate in the cytosol. ATP:2-amino-4-hydroxy-6-hydroxymethyl-7,8-dihydropteridine 6'-pyrophosphotransferase (EC 2.7.6.3), encoded by AFK25_RS00420. KEGG R03503.

Genes: AFK25_RS00410, AFK25_RS00415, AFK25_RS08935, AFK25_RS00420, AFK25_RS00405, AFK25_RS00400, AFK25_RS00395, AFK25_RS11050